One subsystem of blankName (saracardoso/Metabolic_Models), a genome-scale metabolic model of Homo sapiens: 4034 reactions and 586 genes (part 2 of 20).

reaction | equation | compartment | EC | gene rule | PMID
MAR06298 | cis-aconitate [mitochondria] + PEP [cytosol] <=> cis-aconitate [cytosol] + PEP [mitochondria] | several | - | SLC25A1 | 14598172
MAR06294 | cis-aconitate [cytosol] + H+ [cytosol] + succinate [mitochondria] => cis-aconitate [mitochondria] + H+ [mitochondria] + succinate [cytosol] | several | - | SLC25A1 | 14598172
Mitochondrial Carrier (Mc) Tcdb:2.A.29.7.2 | AKG [cytosol] + cis-aconitate [mitochondria] <=> AKG [mitochondria] + cis-aconitate [cytosol] | several | - | SLC25A1 | 14598172, 16919238, 17173541, 18406340, 8132483
Mitochondrial Carrier (Mc) Tcdb:2.A.29.7.2 | AKG [cytosol] + isocitrate [mitochondria] <=> AKG [mitochondria] + isocitrate [cytosol] | several | - | SLC25A1 | 14598172, 16919238, 17173541, 18406340, 8132483
Mitochondrial Carrier (Mc) Tcdb:2.A.29.7.2 | AKG [cytosol] + citrate [mitochondria] <=> AKG [mitochondria] + citrate [cytosol] | several | - | SLC25A1 | 14598172, 16919238, 17173541, 18406340, 8132483
MAR06287 | citrate [cytosol] + H+ [cytosol] + succinate [mitochondria] => citrate [mitochondria] + H+ [mitochondria] + succinate [cytosol] | several | - | SLC25A1 | 14598172
MAR04957 | citrate [mitochondria] => citrate [cytosol] | several | - | - | - Closed in the default model.
MAR06288 | citrate [cytosol] + H+ [cytosol] + oxalate [mitochondria] => citrate [mitochondria] + H+ [mitochondria] + oxalate [cytosol] | several | - | SLC25A1 | 14598172
Citrate Transport, Mitochondrial | citrate [cytosol] + malate [mitochondria] <=> citrate [mitochondria] + malate [cytosol] | several | 4.2.1.56 | SLC25A1 | 14598172
Mitochondrial Carrier (Mc) Tcdb:2.A.29.7.2 | citrate [cytosol] + succinate [mitochondria] <=> citrate [mitochondria] + succinate [cytosol] | several | - | SLC25A1 | 14598172, 16919238, 17173541, 18406340, 8132483
Mitochondrial Carrier (Mc) Tcdb:2.A.29.7.2 | citrate [mitochondria] + oxalate [cytosol] <=> citrate [cytosol] + oxalate [mitochondria] | several | - | SLC25A1 | 14598172, 16919238, 17173541, 18406340, 8132483
MAR06292 | H+ [cytosol] + isocitrate [cytosol] + oxalate [mitochondria] => H+ [mitochondria] + isocitrate [mitochondria] + oxalate [cytosol] | several | - | SLC25A1 | 14598172
MAR06297 | isocitrate [mitochondria] + PEP [cytosol] <=> isocitrate [cytosol] + PEP [mitochondria] | several | - | SLC25A1 | 14598172
MAR06290 | H+ [cytosol] + isocitrate [cytosol] + succinate [mitochondria] => H+ [mitochondria] + isocitrate [mitochondria] + succinate [cytosol] | several | - | SLC25A1 | 14598172
Mitochondrial Carrier (Mc) Tcdb:2.A.29.7.2 | isocitrate [mitochondria] + malate [cytosol] <=> isocitrate [cytosol] + malate [mitochondria] | several | - | SLC25A1 | 14598172, 16919238, 17173541, 18406340, 8132483
MAR06291 | H+ [cytosol] + isocitrate [cytosol] + malate [mitochondria] => H+ [mitochondria] + isocitrate [mitochondria] + malate [cytosol] | several | - | SLC25A1 | 14598172
Mitochondrial Carrier (Mc) Tcdb:2.A.29.7.2 | isocitrate [mitochondria] + succinate [cytosol] <=> isocitrate [cytosol] + succinate [mitochondria] | several | - | SLC25A1 | 14598172, 16919238, 17173541, 18406340, 8132483
MAR06986 | isocitrate [cytosol] <=> isocitrate [peroxisome] | several | - | - | -
Mitochondrial Carrier (Mc) Tcdb:2.A.29.7.2 | isocitrate [mitochondria] + oxalate [cytosol] <=> isocitrate [cytosol] + oxalate [mitochondria] | several | - | SLC25A1 | 14598172, 16919238, 17173541, 18406340, 8132483
Transport of Isocitrate | isocitrate [extracellular] <=> isocitrate [cytosol] | several | - | - | -
MAR06296 | cis-aconitate [cytosol] + H+ [cytosol] + oxalate [mitochondria] => cis-aconitate [mitochondria] + H+ [mitochondria] + oxalate [cytosol] | several | - | SLC25A1 | 14598172
Mitochondrial Carrier (Mc) Tcdb:2.A.29.7.2 | cis-aconitate [mitochondria] + succinate [cytosol] <=> cis-aconitate [cytosol] + succinate [mitochondria] | several | - | SLC25A1 | 14598172, 16919238, 17173541, 18406340, 8132483
MAR06295 | cis-aconitate [cytosol] + H+ [cytosol] + malate [mitochondria] => cis-aconitate [mitochondria] + H+ [mitochondria] + malate [cytosol] | several | - | SLC25A1 | 14598172
Mitochondrial Carrier (Mc) Tcdb:2.A.29.7.2 | cis-aconitate [mitochondria] + malate [cytosol] <=> cis-aconitate [cytosol] + malate [mitochondria] | several | - | SLC25A1 | 14598172, 16919238, 17173541, 18406340, 8132483
Mitochondrial Carrier (Mc) Tcdb:2.A.29.7.2 | cis-aconitate [mitochondria] + oxalate [cytosol] <=> cis-aconitate [cytosol] + oxalate [mitochondria] | several | - | SLC25A1 | 14598172, 16919238, 17173541, 18406340, 8132483
Transport of Cis-Aconitate, Extracellular | cis-aconitate [cytosol] + 3 Na+ [cytosol] => 3 Na+ [extracellular] + cis-aconitate [extracellular] | several | - | - | - Closed in the default model.
MAR03949 | malate [mitochondria] + OAA [cytosol] => malate [cytosol] + OAA [mitochondria] | several | - | - | - Closed in the default model.
MAR04855 | fumarate [cytosol] + malate [mitochondria] <=> fumarate [mitochondria] + malate [cytosol] | several | - | SLC25A11 | 14598172, 17173541, 18406340, 10585886, 4424886, 4441366, 5099217, 8329439
MAR04854 | fumarate [cytosol] + succinate [mitochondria] <=> fumarate [mitochondria] + succinate [cytosol] | several | - | SLC25A10 | 14598172, 17173541, 18406340, 10585886, 4424886, 4441366, 5099217, 8329439
MAR06521 | fumarate [cytosol] + thiosulfate [mitochondria] <=> fumarate [mitochondria] + thiosulfate [cytosol] | several | - | SLC25A10 | -
MAR08741 | fumarate [cytosol] + sulfite [mitochondria] <=> fumarate [mitochondria] + sulfite [cytosol] | several | - | SLC25A10 | -
MAR08742 | fumarate [cytosol] + sulfate [mitochondria] <=> fumarate [mitochondria] + sulfate [cytosol] | several | - | SLC25A10 | -
MAR01913 | 2 ATP [cytosol] + 2 H2O [cytosol] + sulfate [cytosol] => 2 ADP [cytosol] + 2 H+ [cytosol] + 2 Pi [cytosol] + sulfate [extracellular] | several | - | - | 15297262 Closed in the default model.
MAR01914 | HCO3- [cytosol] + sulfate [extracellular] => HCO3- [extracellular] + sulfate [cytosol] | several | - | SLC26A3 or SLC26A8 or SLC26A1 or SLC26A7 or SLC26A2 or SLC26A9 or SLC26A11 | 12759755 Closed in the default model.
MAR06085 | glycoursodeoxycholate [extracellular] + HCO3- [cytosol] + S-glutathionyl-ethacrynic acid [cytosol] <=> glycoursodeoxycholate [cytosol] + HCO3- [extracellular] + S-glutathionyl-ethacrynic acid [extracellular] | several | - | SLCO1A2 and SLCO1B3 | 11076394, 11076396, 14579113
MAR06140 | HCO3- [cytosol] + LTD4 [extracellular] + S-glutathionyl-2-4-dinitrobenzene [cytosol] <=> HCO3- [extracellular] + LTD4 [cytosol] + S-glutathionyl-2-4-dinitrobenzene [extracellular] | several | - | SLCO1B1 | 14579113, 11076396
MAR06142 | 20-hydroxy-arachidonate [cytosol] + glutathionyl-leukotriene C4 [extracellular] + HCO3- [extracellular] => 20-hydroxy-arachidonate [extracellular] + glutathionyl-leukotriene C4 [cytosol] + HCO3- [cytosol] | several | - | SLCO1B1 | 14579113, 11076396 Closed in the default model.
MAR01898 | glutathionyl-leukotriene C4 [cytosol] + HCO3- [cytosol] + noradrenaline [extracellular] => glutathionyl-leukotriene C4 [extracellular] + HCO3- [extracellular] + noradrenaline [cytosol] | several | - | SLC7A9 or SLCO1A2 or SLCO1B3 | 14579113 Closed in the default model.
MAR06143 | 20-hydroxy-arachidonate [cytosol] + HCO3- [extracellular] + S-glutathionyl-2-4-dinitrobenzene [extracellular] => 20-hydroxy-arachidonate [extracellular] + HCO3- [cytosol] + S-glutathionyl-2-4-dinitrobenzene [cytosol] | several | - | SLCO1B1 | 14579113, 11076396 Closed in the default model.
MAR01878 | HCO3- [cytosol] + taurocholate [extracellular] => HCO3- [extracellular] + taurocholate [cytosol] | several | - | SLCO1A2 or SLCO4A1 or SLCO1B3 or SLCO1B1 | - Closed in the default model.
MAR06144 | 20-hydroxy-arachidonate [cytosol] + HCO3- [extracellular] + S-glutathionyl-ethacrynic acid [extracellular] => 20-hydroxy-arachidonate [extracellular] + HCO3- [cytosol] + S-glutathionyl-ethacrynic acid [cytosol] | several | - | SLCO1B1 | 14579113, 11076396 Closed in the default model.
MAR01899 | HCO3- [cytosol] + noradrenaline [extracellular] + S-glutathionyl-2-4-dinitrobenzene [cytosol] => HCO3- [extracellular] + noradrenaline [cytosol] + S-glutathionyl-2-4-dinitrobenzene [extracellular] | several | - | SLC7A9 or SLCO1A2 or SLCO1B3 | 14579113 Closed in the default model.
MAR06186 | HCO3- [cytosol] + prostaglandin D2 [extracellular] + S-glutathionyl-ethacrynic acid [cytosol] <=> HCO3- [extracellular] + prostaglandin D2 [cytosol] + S-glutathionyl-ethacrynic acid [extracellular] | several | - | SLCO1B1 | 14579113, 11076396
MAR06220 | 20-hydroxy-arachidonate [cytosol] + GSH [extracellular] + HCO3- [extracellular] => 20-hydroxy-arachidonate [extracellular] + GSH [cytosol] + HCO3- [cytosol] | several | - | SLCO2A1 | 11076394, 11076396, 14579113 Closed in the default model.
MAR08771 | ATP [cytosol] + GSH [cytosol] + H2O [cytosol] => ADP [cytosol] + GSH [mitochondria] + H+ [cytosol] + Pi [cytosol] | several | - | - | - Closed in the default model.
MAR04436 | GSH [cytosol] + HCO3- [cytosol] + histamine [extracellular] => GSH [extracellular] + HCO3- [extracellular] + histamine [cytosol] | several | - | SLCO1A2 and SLCO1B3 | 14579113 Closed in the default model.
MAR06236 | GSH [cytosol] + HCO3- [cytosol] + prostaglandin F2alpha [extracellular] <=> GSH [extracellular] + HCO3- [extracellular] + prostaglandin F2alpha [cytosol] | several | - | SLCO2A1 | 11076394, 11076396, 14579113
Transport of Phosphoenolpyruvate | HCO3- [extracellular] + PEP [cytosol] <=> HCO3- [cytosol] + PEP [extracellular] | several | 1.5.1.2 | - | -
MAR01900 | HCO3- [cytosol] + noradrenaline [extracellular] + S-glutathionyl-ethacrynic acid [cytosol] => HCO3- [extracellular] + noradrenaline [cytosol] + S-glutathionyl-ethacrynic acid [extracellular] | several | - | SLC7A9 or SLCO1A2 or SLCO1B3 | 14579113 Closed in the default model.
Transport of Deoxycholate, Antiport with Bicarbonate | 3alpha,12alpha-dihydroxy-5beta-cholanate [cytosol] + HCO3- [extracellular] <=> HCO3- [cytosol] + 3alpha,12alpha-dihydroxy-5beta-cholanate [extracellular] | several | - | - | 9334206
MAR01902 | HCO3- [cytosol] + serotonin [extracellular] + S-glutathionyl-2-4-dinitrobenzene [cytosol] => HCO3- [extracellular] + serotonin [cytosol] + S-glutathionyl-2-4-dinitrobenzene [extracellular] | several | - | SLC7A9 or SLCO1A2 or SLCO1B3 | 14579113 Closed in the default model.
Transport of Taurodeoxycholate, Antiport with Bicarbonate | HCO3- [extracellular] + taurodeoxycholate [cytosol] <=> HCO3- [cytosol] + taurodeoxycholate [extracellular] | several | - | - | 9334206
MAR01903 | HCO3- [cytosol] + serotonin [extracellular] + S-glutathionyl-ethacrynic acid [cytosol] => HCO3- [extracellular] + serotonin [cytosol] + S-glutathionyl-ethacrynic acid [extracellular] | several | - | SLC7A9 or SLCO1A2 or SLCO1B3 | 14579113 Closed in the default model.
Transport of 5Beta-Cholestane-3Alpha, 7Alpha, 12Alpha, 24S, 25-Pentol, Atiport with Bicarbonate | HCO3- [extracellular] + 5beta-cholestane-3alpha,7alpha,12alpha,24s,25-pentol [cytosol] => HCO3- [cytosol] + 5beta-cholestane-3alpha,7alpha,12alpha,24s,25-pentol [extracellular] | several | - | - | 9334206 Closed in the default model.
MAR01904 | acetylcholine [extracellular] + glutathionyl-leukotriene C4 [cytosol] + HCO3- [cytosol] => acetylcholine [cytosol] + glutathionyl-leukotriene C4 [extracellular] + HCO3- [extracellular] | several | - | SLC7A9 or SLCO1A2 or SLCO1B3 | 14579113 Closed in the default model.
MAR06245 | acetylcholine [cytosol] => acetylcholine [extracellular] | several | - | SLC22A2 or SLC22A3 or SLC22A1 | 12883891 Closed in the default model.
MAR01905 | acetylcholine [extracellular] + HCO3- [cytosol] + S-glutathionyl-2-4-dinitrobenzene [cytosol] => acetylcholine [cytosol] + HCO3- [extracellular] + S-glutathionyl-2-4-dinitrobenzene [extracellular] | several | - | SLC7A9 or SLCO1A2 or SLCO1B3 | 14579113 Closed in the default model.
MAR07681 | 3 acetylcholine [cytosol] + 2 ATP [cytosol] + 2 H2O [cytosol] => 3 acetylcholine [extracellular] + 2 ADP [cytosol] + 2 H+ [cytosol] + 2 Pi [cytosol] | several | - | SLC18A3 | - Closed in the default model.
MAR01906 | acetylcholine [extracellular] + HCO3- [cytosol] + S-glutathionyl-ethacrynic acid [cytosol] => acetylcholine [cytosol] + HCO3- [extracellular] + S-glutathionyl-ethacrynic acid [extracellular] | several | - | SLC7A9 or SLCO1A2 or SLCO1B3 | 14579113 Closed in the default model.
MAR08363 | acetylcholine [cytosol] => acetylcholine [nucleus] | several | - | - | - Closed in the default model.
Acetylcholine Secretion via Secretory Vesicle (ATP Driven) | acetylcholine [cytosol] + ATP [cytosol] + H2O [cytosol] => acetylcholine [extracellular] + ADP [cytosol] + H+ [cytosol] + Pi [cytosol] | several | - | SLC18A3 | 12827358, 15383652 Closed in the default model.
MAR06216 | acetylcholine [extracellular] + GSH [cytosol] + HCO3- [cytosol] => acetylcholine [cytosol] + GSH [extracellular] + HCO3- [extracellular] | several | - | SLCO1A2 and SLCO1B3 | 14579113 Closed in the default model.
Malonate Transport, Antiport with Bicarbonate | HCO3- [extracellular] + malonate [cytosol] => HCO3- [cytosol] + malonate [extracellular] | several | - | - | 3627105 Closed in the default model.
MAR01907 | dopamine [extracellular] + glutathionyl-leukotriene C4 [cytosol] + HCO3- [cytosol] => dopamine [cytosol] + glutathionyl-leukotriene C4 [extracellular] + HCO3- [extracellular] | several | - | SLC7A9 or SLCO1A2 or SLCO1B3 | 14579113 Closed in the default model.
MAR06732 | dopamine [cytosol] => dopamine [extracellular] | several | - | SLC22A2 or SLC22A3 or SLC29A4 or SLC22A1 | 12883891 Closed in the default model.
MAR01908 | dopamine [extracellular] + HCO3- [cytosol] + S-glutathionyl-2-4-dinitrobenzene [cytosol] => dopamine [cytosol] + HCO3- [extracellular] + S-glutathionyl-2-4-dinitrobenzene [extracellular] | several | - | SLC7A9 or SLCO1A2 or SLCO1B3 | 14579113 Closed in the default model.
MAR07636 | 2 ATP [cytosol] + 3 dopamine [cytosol] + 2 H2O [cytosol] => 2 ADP [cytosol] + 3 dopamine [extracellular] + 2 H+ [cytosol] + 2 Pi [cytosol] | several | - | SLC18A1 or SLC18A2 | -
MAR01909 | dopamine [extracellular] + HCO3- [cytosol] + S-glutathionyl-ethacrynic acid [cytosol] => dopamine [cytosol] + HCO3- [extracellular] + S-glutathionyl-ethacrynic acid [extracellular] | several | - | SLC7A9 or SLCO1A2 or SLCO1B3 | 14579113 Closed in the default model.
Secretion of Dopamine via Secretory Vesicle (ATP Driven) | ATP [cytosol] + dopamine [cytosol] + H2O [cytosol] => ADP [cytosol] + dopamine [extracellular] + H+ [cytosol] + Pi [cytosol] | several | 2.1.1.6 | SLC18A1 or SLC18A2 | 12827358, 15383652 Closed in the default model.
MAR06217 | dopamine [extracellular] + GSH [cytosol] + HCO3- [cytosol] => dopamine [cytosol] + GSH [extracellular] + HCO3- [extracellular] | several | - | SLCO1A2 and SLCO1B3 | 14579113 Closed in the default model.
Chenodeoxycholic acid 3-sulfate transport via bicarbonate countertransport | HCO3- [cytosol] + sulfochenodeoxycholate [extracellular] <=> HCO3- [extracellular] + sulfochenodeoxycholate [cytosol] | several | - | SLCO1B3 or SLCO1B1 | 19131563
Ursodeoxycholic acid 3-sulfate transport via bicarbonate countertransport | HCO3- [cytosol] + Ursodeoxycholic acid 3-sulfate [extracellular] <=> HCO3- [extracellular] + Ursodeoxycholic acid 3-sulfate [cytosol] | several | - | SLCO1B3 or SLCO1B1 | 19131563
Ursodeoxycholic acid transport via bicarbonate countertransport | HCO3- [cytosol] + ursodeoxycholate [extracellular] <=> HCO3- [extracellular] + ursodeoxycholate [cytosol] | several | - | SLCO1B3 or SLCO1B1 or SLC51A or SLC51B | 25210150, 26579438
Transport of Bile Acid, Ursodeoxycholate, Active Transport | ATP [cytosol] + H2O [cytosol] + ursodeoxycholate [cytosol] => ADP [cytosol] + H+ [cytosol] + Pi [cytosol] + ursodeoxycholate [extracellular] | several | - | ABCC2 or ABCB11 or ABCC3 or ABCC4 | 19498215 Closed in the default model.
MAR06063 | GSH [cytosol] + HCO3- [cytosol] + ursodeoxycholate [extracellular] => GSH [extracellular] + HCO3- [extracellular] + ursodeoxycholate [cytosol] | several | - | SLCO1A2 and SLCO1B3 | 11076394, 11076396, 14579113 Closed in the default model.
MAR06077 | glutathionyl-leukotriene C4 [cytosol] + HCO3- [cytosol] + ursodeoxycholate [extracellular] => glutathionyl-leukotriene C4 [extracellular] + HCO3- [extracellular] + ursodeoxycholate [cytosol] | several | - | SLCO1A2 and SLCO1B3 | 11076394, 11076396, 14579113 Closed in the default model.
MAR06078 | HCO3- [cytosol] + S-glutathionyl-2-4-dinitrobenzene [cytosol] + ursodeoxycholate [extracellular] => HCO3- [extracellular] + S-glutathionyl-2-4-dinitrobenzene [extracellular] + ursodeoxycholate [cytosol] | several | - | SLCO1A2 and SLCO1B3 | 11076394, 11076396, 14579113 Closed in the default model.
MAR06079 | HCO3- [cytosol] + S-glutathionyl-ethacrynic acid [cytosol] + ursodeoxycholate [extracellular] => HCO3- [extracellular] + S-glutathionyl-ethacrynic acid [extracellular] + ursodeoxycholate [cytosol] | several | - | SLCO1A2 and SLCO1B3 | 11076394, 11076396, 14579113 Closed in the default model.
Ursodeoxycholic acid transport via sodium cotransport | 2 Na+ [extracellular] + ursodeoxycholate [extracellular] => 2 Na+ [cytosol] + ursodeoxycholate [cytosol] | several | - | SLC10A1 or SLC10A2 | 25210150, 26579438 Closed in the default model.
Ursodeoxycholic acid 3-sulfate ABC bile acid transporter | ATP [cytosol] + H2O [cytosol] + Ursodeoxycholic acid 3-sulfate [cytosol] => ADP [cytosol] + H+ [cytosol] + Pi [cytosol] + Ursodeoxycholic acid 3-sulfate [extracellular] | several | - | ABCC2 or ABCC3 or ABCG2 or ABCC4 | 19131563, 25210150 Closed in the default model.
Transport of Bile Acid, Sulfochenodeoxycholate, Active Transport | ATP [cytosol] + H2O [cytosol] + sulfochenodeoxycholate [cytosol] => ADP [cytosol] + H+ [cytosol] + Pi [cytosol] + sulfochenodeoxycholate [extracellular] | several | - | ABCC2 or ABCC3 or ABCG2 or ABCC4 | 19498215 Closed in the default model.
MAR05439 | 2 Na+ [extracellular] + sulfochenodeoxycholate [extracellular] => 2 Na+ [cytosol] + sulfochenodeoxycholate [cytosol] | several | - | SLC10A1 or SLC10A2 | 11076396, 11819755, 17404808, 6384004 Closed in the default model.
MAR06092 | glutathionyl-leukotriene C4 [cytosol] + HCO3- [cytosol] + sulfochenodeoxycholate [extracellular] => glutathionyl-leukotriene C4 [extracellular] + HCO3- [extracellular] + sulfochenodeoxycholate [cytosol] | several | - | SLCO1A2 and SLCO1B3 | 11076394, 11076396, 14579113 Closed in the default model.
MAR06093 | HCO3- [cytosol] + S-glutathionyl-2-4-dinitrobenzene [cytosol] + sulfochenodeoxycholate [extracellular] => HCO3- [extracellular] + S-glutathionyl-2-4-dinitrobenzene [extracellular] + sulfochenodeoxycholate [cytosol] | several | - | SLCO1A2 and SLCO1B3 | 11076394, 11076396, 14579113 Closed in the default model.
MAR06094 | HCO3- [cytosol] + S-glutathionyl-ethacrynic acid [cytosol] + sulfochenodeoxycholate [extracellular] => HCO3- [extracellular] + S-glutathionyl-ethacrynic acid [extracellular] + sulfochenodeoxycholate [cytosol] | several | - | SLCO1A2 and SLCO1B3 | 11076394, 11076396, 14579113 Closed in the default model.
MAR06733 | dopamine [extracellular] + 2 Na+ [extracellular] => dopamine [cytosol] + 2 Na+ [cytosol] | several | - | SLC6A2 or SLC6A3 | - Closed in the default model.
MAR09614 | dopamine [extracellular] + Na+ [extracellular] => dopamine [cytosol] + Na+ [cytosol] | several | - | SLC6A3 | - Closed in the default model.
Dopa Transport by Ent4 | dopamine [extracellular] + H+ [extracellular] => dopamine [cytosol] + H+ [cytosol] | several | - | SLC29A4 | - Closed in the default model.
MAR04433 | glutathionyl-leukotriene C4 [cytosol] + HCO3- [cytosol] + histamine [extracellular] => glutathionyl-leukotriene C4 [extracellular] + HCO3- [extracellular] + histamine [cytosol] | several | - | SLCO1A2 and SLCO1B3 | 14579113 Closed in the default model.
MAR04999 | histamine [cytosol] <=> histamine [extracellular] | several | - | SLC22A2 or SLC22A3 or SLC22A1 | 12883891
MAR04434 | HCO3- [cytosol] + histamine [extracellular] + S-glutathionyl-2-4-dinitrobenzene [cytosol] => HCO3- [extracellular] + histamine [cytosol] + S-glutathionyl-2-4-dinitrobenzene [extracellular] | several | - | SLCO1A2 and SLCO1B3 | 14579113 Closed in the default model.
MAR07633 | 2 ATP [cytosol] + 2 H2O [cytosol] + 3 histamine [cytosol] => 2 ADP [cytosol] + 2 H+ [cytosol] + 3 histamine [extracellular] + 2 Pi [cytosol] | several | - | SLC18A1 or SLC18A2 | - Closed in the default model.
MAR04435 | HCO3- [cytosol] + histamine [extracellular] + S-glutathionyl-ethacrynic acid [cytosol] => HCO3- [extracellular] + histamine [cytosol] + S-glutathionyl-ethacrynic acid [extracellular] | several | - | SLCO1A2 and SLCO1B3 | 14579113 Closed in the default model.
Histamine Secretion via Secretory Vesicle (ATP Driven) | ATP [cytosol] + H2O [cytosol] + histamine [cytosol] => ADP [cytosol] + H+ [cytosol] + histamine [extracellular] + Pi [cytosol] | several | 2.7.1.1 | SLC18A1 or SLC18A2 | 12827358, 15383652 Closed in the default model.
S-Adenosyl-L-Methionine:Histamine N-Tele-Methyltransferase, Extracellular | histamine + SAM => H+ + SAH + N-methylhistamine | extracellular | - | HNMT | 12358773
Facilitated Diffusion Through Uniport Oct1 into Extracellular Space | N-methylhistamine [cytosol] <=> N-methylhistamine [extracellular] | several | 3.6.3.44 | SLC22A3 | 12883891, 16648665
MAR04946 | 2 HCO3- [cytosol] + sulfate [extracellular] => 2 HCO3- [extracellular] + sulfate [cytosol] | several | - | SLC26A3 or SLC26A8 or SLC26A1 or SLC26A7 or SLC26A2 or SLC26A9 or SLC26A11 | 12759755 Closed in the default model.
MAR06530 | chloride [extracellular] + 2 sulfate [cytosol] => chloride [cytosol] + 2 sulfate [extracellular] | several | - | SLC26A6 | -
MAR07699 | 2 Na+ [extracellular] + sulfate [extracellular] => 2 Na+ [cytosol] + sulfate [cytosol] | several | - | SLC13A1 or SLC13A4 | - Closed in the default model.
MAR04863 | succinate [cytosol] + sulfate [mitochondria] <=> succinate [mitochondria] + sulfate [cytosol] | several | - | SLC25A10 | 14598172, 10585886, 4424886, 4441366, 5099217, 8329439
MAR04864 | succinate [cytosol] + sulfite [mitochondria] <=> succinate [mitochondria] + sulfite [cytosol] | several | - | SLC25A10 | 14598172, 10585886, 4424886, 4441366, 5099217, 8329439
MAR03951 | Na+ [cytosol] + sulfite [cytosol] => Na+ [extracellular] + sulfite [extracellular] | several | - | - | - Closed in the default model.
Transport of Methylmalonate, Antiport with Sulphite | methylmalonate [cytosol] + sulfite [extracellular] <=> sulfite [cytosol] + methylmalonate [extracellular] | several | - | - | 18213522
Transport of Methylmalonate, Antiport with Thio-Sulphate | methylmalonate [cytosol] + thiosulfate [extracellular] <=> thiosulfate [cytosol] + methylmalonate [extracellular] | several | - | - | 18213522
MAR06522 | malate [cytosol] + thiosulfate [mitochondria] <=> malate [mitochondria] + thiosulfate [cytosol] | several | - | SLC25A10 | -
MAR04867 | malate [cytosol] + sulfate [mitochondria] <=> malate [mitochondria] + sulfate [cytosol] | several | - | SLC25A10 | 14598172, 10585886, 4424886, 4441366, 5099217, 8329439
MAR04868 | malate [cytosol] + sulfite [mitochondria] <=> malate [mitochondria] + sulfite [cytosol] | several | - | SLC25A10 | 14598172, 10585886, 4424886, 4441366, 5099217, 8329439
MAR04184 | 2 ferricytochrome C [mitochondria] + H2O [cytosol] + sulfite [cytosol] => 2 ferrocytochrome C [mitochondria] + 2 H+ [cytosol] + sulfate [cytosol] | several | 1.8.2.1 | SUOX | 17459792
MAR04871 | malonate [cytosol] + sulfate [mitochondria] <=> malonate [mitochondria] + sulfate [cytosol] | several | - | SLC25A10 | 14598172, 10585886, 4424886, 4441366, 5099217, 8329439
MAR04872 | malonate [cytosol] + sulfite [mitochondria] <=> malonate [mitochondria] + sulfite [cytosol] | several | - | SLC25A10 | 14598172, 10585886, 4424886, 4441366, 5099217, 8329439
MAR07770 | sulfate [cytosol] <=> sulfate [lysosome] | several | - | - | -
Active Transport | ATP [cytosol] + H2O [cytosol] + sulfate [cytosol] => ADP [cytosol] + H+ [cytosol] + Pi [cytosol] + sulfate [extracellular] | several | 4.1.3.6 | - | 15297262 Closed in the default model.
MAR07700 | 3 Na+ [extracellular] + sulfate [extracellular] => 3 Na+ [cytosol] + sulfate [cytosol] | several | - | SLC13A1 | - Closed in the default model.
Transport of 5-Hydroxyindoleacetate | sulfate [cytosol] + 5-hydroxyindoleacetate [extracellular] <=> 5-hydroxyindoleacetate [cytosol] + sulfate [extracellular] | several | - | SLC4A1 | -
MAR08736 | oxalate [cytosol] + 2 sulfate [extracellular] => oxalate [extracellular] + 2 sulfate [cytosol] | several | - | SLC26A6 | -
MAR07902 | 2 HCO3- [cytosol] + oxalate [extracellular] => 2 HCO3- [extracellular] + oxalate [cytosol] | several | - | SLC26A3 or SLC26A1 or SLC26A2 | -
MAR06531 | 2 chloride [extracellular] + oxalate [cytosol] => 2 chloride [cytosol] + oxalate [extracellular] | several | - | SLC26A6 | -
MAR06331 | oxalate [cytosol] + Pi [mitochondria] => oxalate [mitochondria] + Pi [cytosol] | several | - | SLC25A10 | 14598172, 10585886, 4424886, 4441366, 5099217, 8329439
Transport of Quinolinic Acid | sulfate [cytosol] + quinolinate [extracellular] <=> quinolinate [cytosol] + sulfate [extracellular] | several | - | SLC22A6 | -
MAR09590 | 2 H+ [extracellular] + sulfate [extracellular] => 2 H+ [cytosol] + sulfate [cytosol] | several | - | SLC26A1 or SLC26A2 | -
Folate Transport by Oats | folate [extracellular] + sulfate [cytosol] => folate [cytosol] + sulfate [extracellular] | several | - | SLC22A7 or SLC22A8 or SLC22A11 | - Closed in the default model.
Transport of Methylmalonate, Antiport with Sulphate | methylmalonate [cytosol] + sulfate [extracellular] => sulfate [cytosol] + methylmalonate [extracellular] | several | - | - | 18213522 Closed in the default model.
MAR05432 | HCO3- [cytosol] + Na+ [cytosol] => HCO3- [extracellular] + Na+ [extracellular] | several | - | SLC4A7 | -
MAR05448 | HCO3- [cytosol] + 2 Na+ [cytosol] => HCO3- [extracellular] + 2 Na+ [extracellular] | several | - | SLC4A4 or SLC4A5 | 14722772 Closed in the default model.
MAR06060 | GSH [cytosol] + HCO3- [cytosol] + lithocholate [extracellular] => GSH [extracellular] + HCO3- [extracellular] + lithocholate [cytosol] | several | - | SLCO1A2 and SLCO1B3 | 11076394, 11076396, 14579113 Closed in the default model.
Transport of Lithocholate, Active Transport | ATP [cytosol] + H2O [cytosol] + lithocholate [cytosol] => ADP [cytosol] + H+ [cytosol] + lithocholate [extracellular] + Pi [cytosol] | several | 6.3.2.11 | ABCB11 or ABCC3 or ABCC11 | 19498215 Closed in the default model.
MAR06068 | glutathionyl-leukotriene C4 [cytosol] + HCO3- [cytosol] + lithocholate [extracellular] => glutathionyl-leukotriene C4 [extracellular] + HCO3- [extracellular] + lithocholate [cytosol] | several | - | SLCO1A2 and SLCO1B3 | 11076394, 11076396, 14579113 Closed in the default model.
Transport of Lithocholate, Sodium Symport | lithocholate [cytosol] + Na+ [cytosol] <=> lithocholate [extracellular] + Na+ [extracellular] | several | - | SLC10A1 | 19498215
MAR06069 | HCO3- [cytosol] + lithocholate [extracellular] + S-glutathionyl-2-4-dinitrobenzene [cytosol] => HCO3- [extracellular] + lithocholate [cytosol] + S-glutathionyl-2-4-dinitrobenzene [extracellular] | several | - | SLCO1A2 and SLCO1B3 | 11076394, 11076396, 14579113 Closed in the default model.
MAR06070 | HCO3- [cytosol] + lithocholate [extracellular] + S-glutathionyl-ethacrynic acid [cytosol] => HCO3- [extracellular] + lithocholate [cytosol] + S-glutathionyl-ethacrynic acid [extracellular] | several | - | SLCO1A2 and SLCO1B3 | 11076394, 11076396, 14579113 Closed in the default model.
MAR06065 | glycoursodeoxycholate [extracellular] + GSH [cytosol] + HCO3- [cytosol] => glycoursodeoxycholate [cytosol] + GSH [extracellular] + HCO3- [extracellular] | several | - | SLCO1A2 and SLCO1B3 | 11076394, 11076396, 14579113 Closed in the default model.
MAR06067 | GSH [cytosol] + HCO3- [cytosol] + sulfotaurolithocholate [extracellular] => GSH [extracellular] + HCO3- [extracellular] + sulfotaurolithocholate [cytosol] | several | - | SLCO1A2 and SLCO1B3 | 11076394, 11076396, 14579113 Closed in the default model.
MAR06392 | ATP [cytosol] + H2O [cytosol] + sulfotaurolithocholate [cytosol] => ADP [cytosol] + H+ [cytosol] + Pi [cytosol] + sulfotaurolithocholate [extracellular] | several | - | ABCC1 | 17404808
MAR06089 | glutathionyl-leukotriene C4 [cytosol] + HCO3- [cytosol] + sulfotaurolithocholate [extracellular] => glutathionyl-leukotriene C4 [extracellular] + HCO3- [extracellular] + sulfotaurolithocholate [cytosol] | several | - | SLCO1A2 and SLCO1B3 | 11076394, 11076396, 14579113 Closed in the default model.
MAR06090 | HCO3- [cytosol] + S-glutathionyl-2-4-dinitrobenzene [cytosol] + sulfotaurolithocholate [extracellular] => HCO3- [extracellular] + S-glutathionyl-2-4-dinitrobenzene [extracellular] + sulfotaurolithocholate [cytosol] | several | - | SLCO1A2 and SLCO1B3 | 11076394, 11076396, 14579113 Closed in the default model.
MAR06091 | HCO3- [cytosol] + S-glutathionyl-ethacrynic acid [cytosol] + sulfotaurolithocholate [extracellular] => HCO3- [extracellular] + S-glutathionyl-ethacrynic acid [extracellular] + sulfotaurolithocholate [cytosol] | several | - | SLCO1A2 and SLCO1B3 | 11076394, 11076396, 14579113 Closed in the default model.
MAR09621 | Na+ [extracellular] + sulfotaurolithocholate [extracellular] => Na+ [cytosol] + sulfotaurolithocholate [cytosol] | several | - | SLC10A6 | -
MAR06071 | glutathionyl-leukotriene C4 [cytosol] + HCO3- [cytosol] + taurolithocholate [extracellular] => glutathionyl-leukotriene C4 [extracellular] + HCO3- [extracellular] + taurolithocholate [cytosol] | several | - | SLCO1A2 and SLCO1B3 | 11076394, 11076396, 14579113 Closed in the default model.
Transprot of Taurolithocholate, Peroxisomal | taurolithocholate [cytosol] => taurolithocholate [peroxisome] | several | - | - | - Closed in the default model.
MAR06072 | HCO3- [cytosol] + S-glutathionyl-2-4-dinitrobenzene [cytosol] + taurolithocholate [extracellular] => HCO3- [extracellular] + S-glutathionyl-2-4-dinitrobenzene [extracellular] + taurolithocholate [cytosol] | several | - | SLCO1A2 and SLCO1B3 | 11076394, 11076396, 14579113 Closed in the default model.
MAR06073 | HCO3- [cytosol] + S-glutathionyl-ethacrynic acid [cytosol] + taurolithocholate [extracellular] => HCO3- [extracellular] + S-glutathionyl-ethacrynic acid [extracellular] + taurolithocholate [cytosol] | several | - | SLCO1A2 and SLCO1B3 | 11076394, 11076396, 14579113 Closed in the default model.
MAR06074 | glutathionyl-leukotriene C4 [cytosol] + glycolithocholate [extracellular] + HCO3- [cytosol] => glutathionyl-leukotriene C4 [extracellular] + glycolithocholate [cytosol] + HCO3- [extracellular] | several | - | SLCO1A2 and SLCO1B3 | 11076394, 11076396, 14579113 Closed in the default model.
MAR06075 | glycolithocholate [extracellular] + HCO3- [cytosol] + S-glutathionyl-2-4-dinitrobenzene [cytosol] => glycolithocholate [cytosol] + HCO3- [extracellular] + S-glutathionyl-2-4-dinitrobenzene [extracellular] | several | - | SLCO1A2 and SLCO1B3 | 11076394, 11076396, 14579113 Closed in the default model.
MAR06076 | glycolithocholate [extracellular] + HCO3- [cytosol] + S-glutathionyl-ethacrynic acid [cytosol] => glycolithocholate [cytosol] + HCO3- [extracellular] + S-glutathionyl-ethacrynic acid [extracellular] | several | - | SLCO1A2 and SLCO1B3 | 11076394, 11076396, 14579113 Closed in the default model.
MAR06080 | glutathionyl-leukotriene C4 [cytosol] + HCO3- [cytosol] + tauroursodeoxycholate [extracellular] => glutathionyl-leukotriene C4 [extracellular] + HCO3- [extracellular] + tauroursodeoxycholate [cytosol] | several | - | SLCO1A2 and SLCO1B3 | 11076394, 11076396, 14579113 Closed in the default model.
MAR06081 | HCO3- [cytosol] + S-glutathionyl-2-4-dinitrobenzene [cytosol] + tauroursodeoxycholate [extracellular] => HCO3- [extracellular] + S-glutathionyl-2-4-dinitrobenzene [extracellular] + tauroursodeoxycholate [cytosol] | several | - | SLCO1A2 and SLCO1B3 | 11076394, 11076396, 14579113 Closed in the default model.
MAR06082 | HCO3- [cytosol] + S-glutathionyl-ethacrynic acid [cytosol] + tauroursodeoxycholate [extracellular] => HCO3- [extracellular] + S-glutathionyl-ethacrynic acid [extracellular] + tauroursodeoxycholate [cytosol] | several | - | SLCO1A2 and SLCO1B3 | 11076394, 11076396, 14579113 Closed in the default model.
MAR06083 | glutathionyl-leukotriene C4 [cytosol] + glycoursodeoxycholate [extracellular] + HCO3- [cytosol] => glutathionyl-leukotriene C4 [extracellular] + glycoursodeoxycholate [cytosol] + HCO3- [extracellular] | several | - | SLCO1A2 and SLCO1B3 | 11076394, 11076396, 14579113 Closed in the default model.
MAR06084 | glycoursodeoxycholate [extracellular] + HCO3- [cytosol] + S-glutathionyl-2-4-dinitrobenzene [cytosol] => glycoursodeoxycholate [cytosol] + HCO3- [extracellular] + S-glutathionyl-2-4-dinitrobenzene [extracellular] | several | - | SLCO1A2 and SLCO1B3 | 11076394, 11076396, 14579113 Closed in the default model.
MAR06086 | glutathionyl-leukotriene C4 [cytosol] + HCO3- [cytosol] + sulfoglycolithocholate [extracellular] => glutathionyl-leukotriene C4 [extracellular] + HCO3- [extracellular] + sulfoglycolithocholate [cytosol] | several | - | SLCO1A2 and SLCO1B3 | 11076394, 11076396, 14579113 Closed in the default model.
MAR06087 | HCO3- [cytosol] + S-glutathionyl-2-4-dinitrobenzene [cytosol] + sulfoglycolithocholate [extracellular] => HCO3- [extracellular] + S-glutathionyl-2-4-dinitrobenzene [extracellular] + sulfoglycolithocholate [cytosol] | several | - | SLCO1A2 and SLCO1B3 | 11076394, 11076396, 14579113 Closed in the default model.
MAR06088 | HCO3- [cytosol] + S-glutathionyl-ethacrynic acid [cytosol] + sulfoglycolithocholate [extracellular] => HCO3- [extracellular] + S-glutathionyl-ethacrynic acid [extracellular] + sulfoglycolithocholate [cytosol] | several | - | SLCO1A2 and SLCO1B3 | 11076394, 11076396, 14579113 Closed in the default model.
MAR06096 | HCO3- [cytosol] + thyroxine [extracellular] => HCO3- [extracellular] + thyroxine [cytosol] | several | - | SLCO1A2 or SLCO4A1 or SLCO1B1 or SLCO1C1 | - Closed in the default model.
MAR06055 | thyroxine [cytosol] <=> thyroxine [extracellular] | several | - | SLCO4A1 or SLCO1B1 or SLCO1C1 or SLC16A2 or SLCO3A1 | 12883891, 12856180, 11023036, 1554704, 18021224, 4553030, 793184, 8725559, 8781017, 12739169
MAR06097 | GSH [cytosol] + HCO3- [cytosol] + thyroxine [extracellular] => GSH [extracellular] + HCO3- [extracellular] + thyroxine [cytosol] | several | - | SLCO1A2 and SLCO1B3 | 11076394, 11076396, 14579113 Closed in the default model.
MAR06111 | glutathionyl-leukotriene C4 [cytosol] + HCO3- [cytosol] + thyroxine [extracellular] => glutathionyl-leukotriene C4 [extracellular] + HCO3- [extracellular] + thyroxine [cytosol] | several | - | SLCO1A2 and SLCO1B3 | 14579113, 11076396 Closed in the default model.
MAR06112 | HCO3- [cytosol] + S-glutathionyl-2-4-dinitrobenzene [cytosol] + thyroxine [extracellular] => HCO3- [extracellular] + S-glutathionyl-2-4-dinitrobenzene [extracellular] + thyroxine [cytosol] | several | - | SLCO1A2 and SLCO1B3 | 14579113, 11076396 Closed in the default model.
MAR06113 | HCO3- [cytosol] + S-glutathionyl-ethacrynic acid [cytosol] + thyroxine [extracellular] => HCO3- [extracellular] + S-glutathionyl-ethacrynic acid [extracellular] + thyroxine [cytosol] | several | - | SLCO1A2 and SLCO1B3 | 14579113, 11076396 Closed in the default model.
MAR06098 | HCO3- [cytosol] + triiodothyronine [extracellular] => HCO3- [extracellular] + triiodothyronine [cytosol] | several | - | SLCO1A2 or SLCO4A1 or SLCO1B3 or SLCO1B1 or SLCO1C1 | - Closed in the default model.
MAR06056 | triiodothyronine [cytosol] <=> triiodothyronine [extracellular] | several | - | SLC16A2 | 12883891, 12856180, 11023036, 1554704, 18021224, 4553030, 793184, 8725559, 8781017, 12739169
MAR06099 | GSH [cytosol] + HCO3- [cytosol] + triiodothyronine [extracellular] => GSH [extracellular] + HCO3- [extracellular] + triiodothyronine [cytosol] | several | - | SLCO1A2 and SLCO1B3 | 11076394, 11076396, 14579113 Closed in the default model.
MAR06797 | triiodothyronine [cytosol] <=> triiodothyronine [endoplasmic reticulum] | several | - | - | -
MAR06114 | glutathionyl-leukotriene C4 [cytosol] + HCO3- [cytosol] + triiodothyronine [extracellular] => glutathionyl-leukotriene C4 [extracellular] + HCO3- [extracellular] + triiodothyronine [cytosol] | several | - | SLCO1A2 and SLCO1B3 | 14579113, 11076396 Closed in the default model.
MAR06115 | HCO3- [cytosol] + S-glutathionyl-2-4-dinitrobenzene [cytosol] + triiodothyronine [extracellular] => HCO3- [extracellular] + S-glutathionyl-2-4-dinitrobenzene [extracellular] + triiodothyronine [cytosol] | several | - | SLCO1A2 and SLCO1B3 | 14579113, 11076396 Closed in the default model.
MAR06116 | HCO3- [cytosol] + S-glutathionyl-ethacrynic acid [cytosol] + triiodothyronine [extracellular] => HCO3- [extracellular] + S-glutathionyl-ethacrynic acid [extracellular] + triiodothyronine [cytosol] | several | - | SLCO1A2 and SLCO1B3 | 14579113, 11076396 Closed in the default model.
MAR06100 | GSH [cytosol] + HCO3- [cytosol] + reverse triiodthyronine [extracellular] => GSH [extracellular] + HCO3- [extracellular] + reverse triiodthyronine [cytosol] | several | - | SLCO1A2 and SLCO1B3 | 11076394, 11076396, 14579113 Closed in the default model.
MAR06257 | reverse triiodthyronine [cytosol] => reverse triiodthyronine [extracellular] | several | - | SLCO4A1 or SLCO1B1 or SLCO1C1 | 12883891, 12856180, 11023036, 1554704, 18021224, 4553030, 793184, 8725559, 8781017, 12739169 Closed in the default model.

Subsystem: Transport reactions